One subsystem of Mpul_harm (saranicolesousa/S4WC), a genome-scale metabolic model of an organism or community that the file does not name: 7 reactions and 7 genes.
The model file names no subsystems; reactions are grouped by the subsystem or pathway that their identifiers have in BiGG, VMH, KEGG or MetaCyc, so a group may be only a fragment of its pathway.

1. (2R,3S)-3-isopropylmalate:NAD+ oxidoreductase (1.1.1.85)
   3-carboxy-2-hydroxy-4-methylpentanoate + NAD(1-) → 3-carboxy-4-methyl-2-oxopentanoate + H+ + NADH(2-)  (cytosol)
   Genes: QBM87814.1 or QBM86169.1

2. pyruvate:2-oxobutanoate acetaldehydetransferase (decarboxylating) (2.2.1.6)
   2-oxobutanoate + H+ + pyruvate → (S)-2-acetyl-2-hydroxybutanoate + CO2  (mitochondrion)
   Genes: QBM86969.1

3. acetyl-CoA:3-methyl-2-oxobutanoate C-acetyltransferase (thioester-hydrolysing. carboxymethyl-forming);3-Carboxy-3-hydroxy-4-methylpentanoate 3-methyl-2-oxobutanoate-lyase (CoA-acetylating) (2.3.3.13)
   3-methyl-2-oxobutanoate + acetyl-CoA(4-) + H2O → 3-carboxy-3-hydroxy-4-methylpentanoate + coenzyme A(4-)  (cytosol)
   Genes: QBM90574.1 or QBM90886.1

4. 2-Isopropylmalate hydro-lyase (4.2.1.33)
   3-carboxy-3-hydroxy-4-methylpentanoate ⇌ 2-isopropylmaleate(2-) + H2O + H+  (cytosol)
   Genes: QBM87535.1

5. (R)-2.3-Dihydroxy-3-methylbutanoate hydro-lyase (4.2.1.9)
   (R)-2,3-dihydroxy-3-methylbutanoate → 3-methyl-2-oxobutanoate + H2O  (mitochondrion)
   Genes: QBM88476.1

6. acetyl-CoA:3-methyl-2-oxobutanoate C-acetyltransferase (thioester-hydrolysing. carboxymethyl-forming);3-Carboxy-3-hydroxy-4-methylpentanoate 3-methyl-2-oxobutanoate-lyase (CoA-acetylating) (2.3.3.13)
   3-methyl-2-oxobutanoate + acetyl-CoA(4-) + H2O → 3-Carboxy-3-hydroxy-4-methylpentanoate + coenzyme A(4-)  (mitochondrion)
   Genes: QBM90574.1 or QBM90886.1

7. (R)-2.3-Dihydroxy-3-methylpentanoate hydro-lyase (4.2.1.9)
   (2R,3R)-2,3-dihydroxy-3-methylpentanoate → (S)-3-methyl-2-oxopentanoate + H2O  (mitochondrion)
   Genes: QBM88476.1

Genes: QBM87814.1, QBM86169.1, QBM86969.1, QBM90574.1, QBM90886.1, QBM87535.1, QBM88476.1

Subsystem: Valine, leucine and isoleucine biosynthesis